Riboflavin metabolism in Mycobacterium parascrofulaceum ATCC BAA-614
Subsystem of 525368.3 (emmamglass/ProbioticsAndWomensHealth), a genome-scale metabolic model of Mycobacterium parascrofulaceum ATCC BAA-614. It holds 11 reactions and 10 genes.
The model file names no subsystems; reactions are grouped by the subsystem or pathway that their identifiers have in BiGG, VMH, KEGG or MetaCyc, so a group may be only a fragment of its pathway.
The model names genes by KEGG entries, such as mpa:MAP_1140. These are probably homologs, not this organism's own genes.

reaction | equation | compartment | EC | gene rule | PMID
3,4-Dihydroxy-2-butanone 4-phosphate synthase | D-Ribulose5-phosphate -> 3-4-dihydroxy-2-butanone4-phosphate + Formate + H+ | cytosol | 4.1.99.12 | mpa:MAP_1140 | -
5-amino-6-(D-ribitylamino)uracil butanedionetransferase | 4--1-D-Ribitylamino-5-aminouracil + 3-4-dihydroxy-2-butanone4-phosphate -> 6-7-Dimethyl-8--1-D-ribityllumazine + 2 H2O + Phosphate + H+ | cytosol | 2.5.1.78 | mmal:CKJ54_14940 | -
6,7-Dimethyl-8-(1-D-ribityl)lumazine:6,7-dimethyl-8-(1-D-ribityl) | H+ + 2 6-7-Dimethyl-8--1-D-ribityllumazine -> Riboflavin + 4--1-D-Ribitylamino-5-aminouracil | cytosol | 2.5.1.9 | mfj:MFLOJ_11740 | -
ATP:riboflavin 5'-phosphotransferase | ATP + Riboflavin <-> ADP + FMN | cytosol | 2.7.1.26 | sbr:SY1_23010 or mao:MAP4_0914 | -
Fmn Hydrolase | H2O + FMN -> Riboflavin + Phosphate + H+ | cytosol | 3.1.3.-, 3.1.3.102, 3.1.3.2 | erm:EYR00_04730 | -
ATP:FMN adenylyltransferase | ATP + FMN -> PPi + FAD | cytosol | 2.7.7.2 | sbr:SY1_23010 or mao:MAP4_0914 or mig:Metig_0700 | -
GTP 7,8-8,9-dihydrolase (diphosphate-forming) | 3 H2O + GTP -> 2,5-Diamino-6-(5'-phosphoribosylamino)-4-pyrimidineone + PPi + Formate + 3 H+ | cytosol | 3.5.4.25 | mpa:MAP_1140 | -
2,5-Diamino-6-hydroxy-4-(5-phosphoribosylamino)-pyrimidine 2-aminohydrolase | H2O + H+ + 2,5-Diamino-6-(5'-phosphoribosylamino)-4-pyrimidineone -> 5-Amino-6--5-phosphoribosylaminouracil + NH3 | cytosol | 3.5.4.26 | mit:OCO_32190 | -
5-Amino-6-(5-Phosphoribitylamino)Uracil:Nadp+ 1'-Oxidoreductase | NADP + 5-Amino-6--5-phosphoribitylaminouracil <-> NADPH + H+ + 5-Amino-6--5-phosphoribosylaminouracil | cytosol | 1.1.1.193 | mit:OCO_32190 or sco:SCO6058 | -
5-amino-6-(5-phosphoribitylamino)uracil phosphatase | 5-Amino-6--5-phosphoribitylaminouracil + H2O -> 4--1-D-Ribitylamino-5-aminouracil + Phosphate | cytosol | 3.1.3.-, 3.1.3.104 | thep:DYI95_000730 or erm:EYR00_04730 | -
Hydroquinone:oxygen oxidoreductase | O2 + 2 Quinol -> 2 Chinone + 2 H2O | cytosol | 1.14.18.1 | - | -

Genes: mpa:MAP_1140, thep:DYI95_000730, erm:EYR00_04730, mmal:CKJ54_14940, sbr:SY1_23010, mao:MAP4_0914, mig:Metig_0700, mit:OCO_32190, sco:SCO6058, mfj:MFLOJ_11740